Path2Models BMID000000141237: Carbon fixation in photosynthetic organisms
Organism: Streptococcus gordonii str. Challis substr. CH1
15 reactions and 14 genes.
The model assigns no subsystems; reactions are grouped by the KEGG pathway of their KEGG reaction, so a group may be only a fragment of its pathway. Arrows are two-way because the pipeline did not curate directions.

- D-fructofuranose 1,6-bisphosphate(4-) ⇌ D-glyceraldehyde 3-phosphate + glycerone phosphate in the intracellular. D-fructose-1,6-bisphosphate D-glyceraldehyde-3-phosphate-lyase (glycerone-phosphate-forming) (EC 4.1.2.13), encoded by SGO_1745.
- H(+) + NADH(2-) + 3-phosphonato-D-glyceroyl phosphate(4-) ⇌ D-glyceraldehyde 3-phosphate + NAD(+) + phosphate in the intracellular. D-glyceraldehyde-3-phosphate:NAD+ oxidoreductase (phosphorylating) (EC 1.2.1.12, 1.2.1.13, 1.2.1.59), encoded by SGO_0207.
- glycerone phosphate ⇌ D-glyceraldehyde 3-phosphate in the intracellular. D-glyceraldehyde-3-phosphate aldose-ketose-isomerase (EC 5.3.1.1), encoded by SGO_0762.
- H(+) + 3-phosphonato-D-glyceroyl phosphate(4-) + NADPH ⇌ NADP(+) + D-glyceraldehyde 3-phosphate + phosphate in the intracellular. D-glyceraldehyde-3-phosphate:NADP+ oxidoreductase (phosphorylating) (EC 1.2.1.13, 1.2.1.59), encoded by SGO_0207.
- NAD(+) + (S)-malate ⇌ NADH(2-) + CO(2) + pyruvate in the intracellular. (S)-malate:NAD+ oxidoreductase (decarboxylating) (EC 1.1.1.38, 1.1.1.39, 1.1.1.40, 4.1.1.3), encoded by SGO_0372.
- CO(2) + ADP + phosphoenolpyruvate ⇌ ATP + oxaloacetate in the intracellular. ATP:oxaloacetate carboxy-lyase (transphosphorylating;phosphoenolpyruvate-forming) (EC 4.1.1.49), encoded by SGO_1656 or SGO_0760.
- H(+) + oxaloacetate + phosphate ⇌ CO(2) + H2O + phosphoenolpyruvate in the intracellular. phosphate:oxaloacetate carboxy-lyase (adding phosphate;phosphoenolpyruvate-forming) (EC 4.1.1.31), encoded by SGO_0760 or SGO_1656.
- pyruvate + ATP + phosphate ⇌ H(+) + diphosphate(3-) + AMP + phosphoenolpyruvate in the intracellular. ATP:pyruvate,phosphate phosphotransferase (EC 2.7.9.1), encoded by SGO_0810.
- oxaloacetate + L-glutamate ⇌ 2-oxoglutarate + L-aspartate(1-) in the intracellular. L-Aspartate:2-oxoglutarate aminotransferase (EC 2.6.1.1), encoded by SGO_0429.
- pyruvate + L-glutamate ⇌ 2-oxoglutarate + L-alanine zwitterion in the intracellular. L-Alanine:2-oxoglutarate aminotransferase (EC 2.6.1.2), encoded by SGO_0429 or SGO_0708.
- D-erythrose 4-phosphate(2-) + glycerone phosphate ⇌ sedoheptulose 1,7-bisphosphate(4-) in the intracellular. Sedoheptulose 1,7-bisphosphate D-glyceraldehyde-3-phosphate-lyase (EC 4.1.2.-, 4.1.2.13), encoded by SGO_1745.
- H2O + D-fructofuranose 1,6-bisphosphate(4-) ⇌ beta-D-fructofuranose 6-phosphate(2-) + phosphate in the intracellular. D-Fructose-1,6-bisphosphate 1-phosphohydrolase (EC 3.1.3.11), encoded by SGO_0813 or SGO_1340.
- 3-phosphonato-D-glyceroyl phosphate(4-) + ADP ⇌ 3-phospho-D-glycerate + ATP in the intracellular. ATP:3-phospho-D-glycerate 1-phosphotransferase (EC 2.7.2.3), encoded by SGO_0209.
- D-xylulose 5-phosphate(2-) ⇌ D-ribulose 5-phosphate(2-) in the intracellular. D-Ribulose-5-phosphate 3-epimerase (EC 5.1.3.1), encoded by SGO_0198.
- D-ribulose 5-phosphate(2-) ⇌ D-ribose 5-phosphate in the intracellular. D-ribose-5-phosphate aldose-ketose-isomerase (EC 5.3.1.20, 5.3.1.6), encoded by SGO_1265.